182082.4 (emmamglass/Bacterial_Pathogens_GENRE_Database): genome-scale metabolic model of Chlamydia pneumoniae TW-183
File 182082.4.sbml in the GitHub repository emmamglass/Bacterial_Pathogens_GENRE_Database.

The model has 729 reactions, 782 metabolites and 343 genes. Metabolites by compartment: cytosol 737, extracellular 45.
The model file names no subsystems; reactions are grouped by the subsystem or pathway that their identifiers have in BiGG, VMH, KEGG or MetaCyc, so a group may be only a fragment of its pathway.

Subsystems (reactions, genes):
- Reactions with no subsystem: 119, 61
- Pyrimidine metabolism: 56, 38
- Purine metabolism: 52, 47
- Exchange and demand reactions: 46, 0
- Fatty acid biosynthesis: 41, 9
- Transport: 41, 0
- Porphyrin and chlorophyll metabolism: 22, 20
- Aminoacyl-tRNA biosynthesis: 21, 23
- Glycolysis / Gluconeogenesis: 18, 15
- Lipopolysaccharide biosynthesis: 11, 11
- Folate biosynthesis: 11, 4
- Riboflavin metabolism: 10, 7
- Arginine and proline metabolism: 10, 6
- Pentose phosphate pathway: 10, 10
- Ubiquinone and other terpenoid-quinone biosynthesis: 10, 7
- Terpenoid backbone biosynthesis: 10, 9
- One carbon pool by folate: 10, 5
- Phenylalanine, tyrosine and tryptophan biosynthesis: 10, 8
- Cysteine and methionine metabolism: 10, 6
- Amino sugar and nucleotide sugar metabolism: 9, 7
- Citrate cycle (TCA cycle): 9, 11
- Valine, leucine and isoleucine degradation: 8, 3
- Lysine biosynthesis: 8, 8
- Glycine, serine and threonine metabolism: 8, 8
- Glycerophospholipid metabolism: 8, 9
- Peptidoglycan biosynthesis: 6, 7
- Selenocompound metabolism: 6, 11
- Fatty acid elongation: 6, 1
- Nicotinate and nicotinamide metabolism: 6, 4
- Biotin metabolism: 6, 6
- Alanine, aspartate and glutamate metabolism: 6, 4
- Fructose and mannose metabolism: 6, 7
- Phenylalanine metabolism: 5, 4
- Starch and sucrose metabolism: 5, 5
- Toluene degradation: 5, 2
- Lipoic acid metabolism: 4, 3
- Drug metabolism - other enzymes: 4, 6
- Glycerolipid metabolism: 4, 5
- Galactose metabolism: 4, 1
- Chlorocyclohexane and chlorobenzene degradation: 4, 1
- Aminobenzoate degradation: 3, 4
- Sulfur metabolism: 3, 3
- Thiamine metabolism: 3, 2
- Methane metabolism: 3, 3
- Monoterpenoid biosynthesis: 3, 1
- Chloroalkane and chloroalkene degradation: 3, 1
- Vitamin B6 metabolism: 3, 1
- Tryptophan metabolism: 2, 2
- Fatty Acid Degradation: 2, 3
- Lysine degradation: 2, 3
- Pantothenate and CoA biosynthesis: 2, 2
- Pyruvate metabolism: 2, 2
- D-Glutamine and D-glutamate metabolism: 2, 2
- Glutathione metabolism: 2, 2
- Carbon fixation in photosynthetic organisms: 2, 2
- Phenylpropanoid biosynthesis: 2, 1
- Novobiocin biosynthesis: 2, 0
- Styrene degradation: 1, 1
- molybdenum cofactor biosynthesis: 1, 1
- superpathway of (Kdo)2-lipid A biosynthesis: 1, 1
- cyanate degradation: 1, 1
- Glyoxylate and dicarboxylate metabolism: 1, 2
- Benzoate degradation: 1, 1
- Ascorbate and aldarate metabolism: 1, 1
- Caprolactam degradation: 1, 1
- Penicillin and cephalosporin biosynthesis: 1, 1
- superpathway of cytosolic glycolysis (plants), pyruvate dehydrogenase and TCA cycle: 1, 4
- pyruvate fermentation to acetate and lactate I: 1, 4
- C5-Branched dibasic acid metabolism: 1, 2
- Biosynthesis of unsaturated fatty acids: 1, 1
- Valine, leucine and isoleucine biosynthesis: 1, 1
- enterobacterial common antigen biosynthesis: 1, 1
- Kdo transfer to lipid IVA III (Chlamydia): 1, 1
- Nitrogen metabolism: 1, 1
- Biosynthesis of ansamycins: 1, 1
- Limonene and pinene degradation: 1, 1
- Sphingolipid metabolism: 1, 1
- Steroid hormone biosynthesis: 1, 1
- glycerol degradation V: 1, 1
- Zeatin biosynthesis: 1, 1
- Steroid biosynthesis: 1, 0
- bacteriochlorophyll a biosynthesis: 1, 0
- Inositol phosphate metabolism: 1, 0
- L-phenylalanine degradation III: 1, 0
- holomycin biosynthesis: 1, 0
- nitrogen fixation I (ferredoxin): 1, 0
- superpathway of fatty acid biosynthesis II (plant): 1, 0
- biotin biosynthesis I: 1, 0
- L-ornithine biosynthesis II: 1, 0
- L-methionine biosynthesis IV (archaea): 1, 0
- lovastatin biosynthesis: 1, 0
- superpathway of coenzyme A biosynthesis III (mammals): 1, 0
- S-methyl-5-thio-alpha-D-ribose 1-phosphate degradation I: 1, 0
- hydrogen sulfide biosynthesis I: 1, 0
- hydrogen production I: 1, 0
- archaetidylserine and archaetidylethanolamine biosynthesis: 1, 0
- L-tyrosine degradation III: 1, 0
- Histidine metabolism: 1, 0
- histamine degradation: 1, 0
- iron reduction and absorption: 1, 0

Biomass reaction Biomass Reaction: 0.4 Protein biosynthesis + 0.15 RNA transcription + 0.05 DNA replication + 0.05 Lipid + 0.2 Cofactor Pool + 20 H2O + 20 ATP => Biomass + 20 ADP + 20 Phosphate